One subsystem of AGORA2 Escherichia coli MS 198 1, a genome-scale metabolic model of Escherichia coli MS 198 1, version 2.01: 7 reactions and 6 genes.

1. carbamate hydro-lyase, EC 4.2.1.104
   Cyanate + H2O -> Carbamate  (cytosol)
   Genes: HMPREF9552_RS05585 or WP_000616247.1
   MetaNetX MNXR17227

2. carbamate hydro-lyase, EC 4.2.1.104
   Carbamate + 2 H+ <-> CO2 + Ammonium  (cytosol)
   Genes: WP_000616247.1 or HMPREF9552_RS05585
   MetaNetX MNXR81877

3. Cyanate C-N-lyase
   Cyanate + H+ + Bicarbonate <-> Carbamate + CO2  (cytosol)
   Genes: HMPREF9552_RS05585 or WP_000616247.1

4. NADH:hydroxylamine oxidoreductase
   H2O + NAD+ + Ammonium <-> 2 H+ + Hydroxylamine + NADH  (cytosol)
   Genes: HMPREF9552_RS02130 or WP_000458817.1

5. nitric oxide dioxygenase, EC 1.14.12.17
   NADH + 2 Nitric oxide + 2 O2 -> H+ + NAD+ + 2 Nitrate  (cytosol)
   Genes: 749549.3.2357_88.peg
   MetaNetX MNXR3849

6. nitric oxide dioxygenase, EC 1.14.12.17
   NADPH + 2 Nitric oxide + 2 O2 -> H+ + NADP+ + 2 Nitrate  (cytosol)
   Genes: 749549.3.2357_88.peg
   MetaNetX MNXR3850

7. Ureidoglycolate hydrolase, EC 3.5.3.19
   H2O + 2 H+ + (-)-Ureidoglycolate -> CO2 + glyoxylate + 2 Ammonium  (cytosol)
   Genes: HMPREF9552_RS04795
   MetaNetX MNXR84388

Genes: HMPREF9552_RS05585, WP_000616247.1, HMPREF9552_RS02130, WP_000458817.1, 749549.3.2357_88.peg, HMPREF9552_RS04795

Subsystem: Nitrogen metabolism